A KEGG organism pathway
Organism: Sulfurihydrogenibium azorense (Prokaryotes > Bacteria > Aquificota > Sulfurihydrogenibium) (part 3 of 5)
Derived from the reference map by orthology, which does not show that the pathway is active here.

Reaction sequence 34:
(9) L-Histidinol <=> L-Histidinal. L-Histidinol + NAD+ <=> L-Histidinal + NADH + H+ (R03012, EC 1.1.1.23). Catalysed by histidinol dehydrogenase: hisD (SULAZ_1021).
(10) L-Histidinal <=> L-Histidine. L-Histidinal + H2O + NAD+ <=> L-Histidine + NADH + H+ (R01163, EC 1.1.1.23). Catalysed by histidinol dehydrogenase: hisD.

Reaction sequence 35 (genes listed for only part of it):
(1) L-Methionine <=> S-Adenosyl-L-methionine. Orthophosphate + Diphosphate + S-Adenosyl-L-methionine <=> ATP + L-Methionine + H2O (R00177, EC 2.5.1.6). Catalysed by S-adenosylmethionine synthetase: metK (SULAZ_0897), SULAZ_1612.
(2) S-Adenosyl-L-methionine <=> S-Adenosylmethioninamine. S-Adenosyl-L-methionine + H+ <=> S-Adenosylmethioninamine + CO2 (R00178, EC 4.1.1.50). Catalysed by S-adenosylmethionine decarboxylase: speD_1 (SULAZ_0377), speD_2 (SULAZ_0450).
(3) S-Adenosylmethioninamine <=> 5'-Methylthioadenosine. S-Adenosylmethioninamine + Putrescine <=> 5'-Methylthioadenosine + Spermidine (R01920, EC 2.5.1.16). Catalysed by spermidine synthase: speE (SULAZ_0709).
(4) 5'-Methylthioadenosine <=> 5-Methylthio-D-ribose. Reaction R01401. No gene is listed for this step.
(5) 5-Methylthio-D-ribose <=> S-Methyl-5-thio-D-ribose 1-phosphate. Reaction R04143. No gene is listed for this step.
- Alternative to steps 4-5: 5'-Methylthioadenosine <=> S-Methyl-5-thio-D-ribose 1-phosphate. 5'-Methylthioadenosine + Orthophosphate <=> Adenine + S-Methyl-5-thio-D-ribose 1-phosphate (R01402, EC 2.4.2.28). Catalysed by purine-nucleoside/S-methyl-5'-thioadenosine phosphorylase / adenosine deaminase: SULAZ_1073.
(6) S-Methyl-5-thio-D-ribose 1-phosphate <=> S-Methyl-5-thio-D-ribulose 1-phosphate (R04420, EC 5.3.1.23). Catalysed by methylthioribose-1-phosphate isomerase: mtnA (SULAZ_0611).
(7) S-Methyl-5-thio-D-ribulose 1-phosphate <=> 2,3-Diketo-5-methylthiopentyl-1-phosphate. S-Methyl-5-thio-D-ribulose 1-phosphate <=> 2,3-Diketo-5-methylthiopentyl-1-phosphate + H2O (R07392, EC 4.2.1.109). Catalysed by methylthioribulose-1-phosphate dehydratase: mtnB (SULAZ_1233).
(8) 2,3-Diketo-5-methylthiopentyl-1-phosphate <=> 2-Hydroxy-3-keto-5-methylthiopentenyl-1-phosphate. Reaction R07393. No gene is listed for this step.
(9) 2-Hydroxy-3-keto-5-methylthiopentenyl-1-phosphate <=> 1,2-Dihydroxy-5-(methylthio)pent-1-en-3-one. 2-Hydroxy-3-keto-5-methylthiopentenyl-1-phosphate + H2O <=> 1,2-Dihydroxy-5-(methylthio)pent-1-en-3-one + Orthophosphate (R07394, EC 3.1.3.87). Catalysed by 2-hydroxy-3-keto-5-methylthiopentenyl-1-phosphate phosphatase: SULAZ_0735.
- Alternative to steps 8-9: 2,3-Diketo-5-methylthiopentyl-1-phosphate <=> 1,2-Dihydroxy-5-(methylthio)pent-1-en-3-one. 2,3-Diketo-5-methylthiopentyl-1-phosphate + H2O <=> 1,2-Dihydroxy-5-(methylthio)pent-1-en-3-one + Orthophosphate (R07395, EC 3.1.3.77). Catalysed by enolase-phosphatase E1: mtnC (SULAZ_1667).
(10) 1,2-Dihydroxy-5-(methylthio)pent-1-en-3-one <=> 4-Methylthio-2-oxobutanoic acid. 1,2-Dihydroxy-5-(methylthio)pent-1-en-3-one + Oxygen <=> 4-Methylthio-2-oxobutanoic acid + Formate (R07364, EC 1.13.11.54). Catalysed by 1,2-dihydroxy-3-keto-5-methylthiopentene dioxygenase: SULAZ_1232.
(11) 4-Methylthio-2-oxobutanoic acid => L-Methionine. Reaction R07396 or R12507. No gene is listed for this step.

Reaction sequence 36 (genes listed for only part of it):
(1) UDP-N-acetyl-alpha-D-glucosamine <=> UDP-3-O-(3-hydroxytetradecanoyl)-N-acetylglucosamine. (3R)-3-Hydroxytetradecanoyl-[acyl-carrier protein] + UDP-N-acetyl-alpha-D-glucosamine <=> Acyl-carrier protein + UDP-3-O-(3-hydroxytetradecanoyl)-N-acetylglucosamine (R04567, EC 2.3.1.129). Catalysed by UDP-N-acetylglucosamine acyltransferase: lpxA (SULAZ_0120).
(2) UDP-3-O-(3-hydroxytetradecanoyl)-N-acetylglucosamine <=> UDP-3-O-(3-hydroxytetradecanoyl)-D-glucosamine. UDP-3-O-(3-hydroxytetradecanoyl)-N-acetylglucosamine + H2O <=> UDP-3-O-(3-hydroxytetradecanoyl)-D-glucosamine + Acetate (R04587, EC 3.5.1.108). Catalysed by UDP-3-O-[3-hydroxymyristoyl] N-acetylglucosamine deacetylase: lpxC (SULAZ_0126).
(3) UDP-3-O-(3-hydroxytetradecanoyl)-D-glucosamine <=> UDP-2,3-bis(3-hydroxytetradecanoyl)glucosamine. UDP-3-O-(3-hydroxytetradecanoyl)-D-glucosamine + (3R)-3-Hydroxytetradecanoyl-[acyl-carrier protein] <=> UDP-2,3-bis(3-hydroxytetradecanoyl)glucosamine + Acyl-carrier protein (R04550, EC 2.3.1.191). Catalysed by UDP-3-O-[3-hydroxymyristoyl] glucosamine N-acyltransferase: lpxD (SULAZ_0312).
(4) UDP-2,3-bis(3-hydroxytetradecanoyl)glucosamine <=> Lipid X. UDP-2,3-bis(3-hydroxytetradecanoyl)glucosamine + H2O <=> UMP + Lipid X (R04549, EC 3.6.1.54). Catalysed by UDP-2,3-diacylglucosamine hydrolase: SULAZ_0119.
(5) UDP-2,3-bis(3-hydroxytetradecanoyl)glucosamine + Lipid X <=> Lipid A disaccharide. UDP-2,3-bis(3-hydroxytetradecanoyl)glucosamine + Lipid X <=> UDP + Lipid A disaccharide (R04606, EC 2.4.1.182). Catalysed by lipid-A-disaccharide synthase: lpxB (SULAZ_0885).
(6) Lipid A disaccharide <=> 2,3,2'3'-Tetrakis(3-hydroxytetradecanoyl)-D-glucosaminyl-1,6-beta-D-glucosamine 1,4'-bisphosphate. ATP + Lipid A disaccharide <=> ADP + 2,3,2'3'-Tetrakis(3-hydroxytetradecanoyl)-D-glucosaminyl-1,6-beta-D-glucosamine 1,4'-bisphosphate (R04657, EC 2.7.1.130). Catalysed by tetraacyldisaccharide 4'-kinase: lpxK (SULAZ_1148).
(7) 2,3,2'3'-Tetrakis(3-hydroxytetradecanoyl)-D-glucosaminyl-1,6-beta-D-glucosamine 1,4'-bisphosphate <=> 3-Deoxy-D-manno-octulosonyl-lipid IV(A). 2,3,2'3'-Tetrakis(3-hydroxytetradecanoyl)-D-glucosaminyl-1,6-beta-D-glucosamine 1,4'-bisphosphate + CMP-3-deoxy-D-manno-octulosonate <=> 3-Deoxy-D-manno-octulosonyl-lipid IV(A) + CMP (R04658, EC 2.4.99.12). Catalysed by 3-deoxy-D-manno-octulosonic-acid transferase: SULAZ_0601.
(8) 3-Deoxy-D-manno-octulosonyl-lipid IV(A) <=> KDO2-lipid IVA. 3-Deoxy-D-manno-octulosonyl-lipid IV(A) + CMP-3-deoxy-D-manno-octulosonate <=> KDO2-lipid IVA + CMP (R05074, EC 2.4.99.13). Catalysed by 3-deoxy-D-manno-octulosonic-acid transferase: SULAZ_0601.
(9) KDO2-lipid IVA <=> Lauroyl-KDO2-lipid IV(A). Dodecanoyl-[acyl-carrier protein] + KDO2-lipid IVA <=> Lauroyl-KDO2-lipid IV(A) + Acyl-carrier protein (R05146, EC 2.3.1.241). Catalysed by Kdo2-lipid IVA lauroyltransferase/acyltransferase: SULAZ_0072.
(10) Lauroyl-KDO2-lipid IV(A) <=> KDO2-lipid A. Reaction R05075. No gene is listed for this step.

Reaction sequence 37 (genes listed for only part of it):
(1) GTP <=> 2,5-Diamino-6-(5-phospho-D-ribosylamino)pyrimidin-4(3H)-one. GTP + 4 H2O <=> Formate + 2,5-Diamino-6-(5-phospho-D-ribosylamino)pyrimidin-4(3H)-one + 2 Orthophosphate (R00425, EC 3.5.4.25). Catalysed by 3,4-dihydroxy 2-butanone 4-phosphate synthase / GTP cyclohydrolase II: SULAZ_0712.
(2) 2,5-Diamino-6-(5-phospho-D-ribosylamino)pyrimidin-4(3H)-one <=> 5-Amino-6-(5'-phosphoribosylamino)uracil. 2,5-Diamino-6-(5-phospho-D-ribosylamino)pyrimidin-4(3H)-one + H2O <=> 5-Amino-6-(5'-phosphoribosylamino)uracil + Ammonia (R03459, EC 3.5.4.26). Catalysed by diaminohydroxyphosphoribosylaminopyrimidine deaminase / 5-amino-6-(5-phosphoribosylamino)uracil reductase: ribD (SULAZ_1104).
(3) 5-Amino-6-(5'-phosphoribosylamino)uracil <=> 5-Amino-6-(5'-phospho-D-ribitylamino)uracil. 5-Amino-6-(5'-phospho-D-ribitylamino)uracil + NADP+ <=> 5-Amino-6-(5'-phosphoribosylamino)uracil + NADPH + H+ (R03458, EC 1.1.1.193). Catalysed by diaminohydroxyphosphoribosylaminopyrimidine deaminase / 5-amino-6-(5-phosphoribosylamino)uracil reductase: ribD.
(4) 5-Amino-6-(5'-phospho-D-ribitylamino)uracil <=> 5-Amino-6-(1-D-ribitylamino)uracil. Reaction R07280. No gene is listed for this step.
(5) New starting compound: D-Ribulose 5-phosphate <=> L-3,4-Dihydroxybutan-2-one 4-phosphate. D-Ribulose 5-phosphate <=> L-3,4-Dihydroxybutan-2-one 4-phosphate + Formate (R07281, EC 4.1.99.12). Catalysed by 3,4-dihydroxy 2-butanone 4-phosphate synthase / GTP cyclohydrolase II: SULAZ_0712.
(6) 5-Amino-6-(1-D-ribitylamino)uracil + L-3,4-Dihydroxybutan-2-one 4-phosphate <=> 6,7-Dimethyl-8-(D-ribityl)lumazine. 5-Amino-6-(1-D-ribitylamino)uracil + L-3,4-Dihydroxybutan-2-one 4-phosphate <=> 6,7-Dimethyl-8-(D-ribityl)lumazine + 2 H2O + Orthophosphate (R04457, EC 2.5.1.78). Catalysed by 6,7-dimethyl-8-ribityllumazine synthase: ribH (SULAZ_0150).
(7) 6,7-Dimethyl-8-(D-ribityl)lumazine <=> Riboflavin. 2 6,7-Dimethyl-8-(D-ribityl)lumazine <=> Riboflavin + 5-Amino-6-(1-D-ribitylamino)uracil (R00066, EC 2.5.1.9). Catalysed by riboflavin synthase: ribE (SULAZ_1437).
(8) Riboflavin <=> FMN. ATP + Riboflavin <=> ADP + FMN (R00549, EC 2.7.1.26). Catalysed by riboflavin kinase / FMN adenylyltransferase: ribF (SULAZ_0167).
(9) FMN <=> FAD. ATP + FMN <=> Diphosphate + FAD (R00161, EC 2.7.7.2). Catalysed by riboflavin kinase / FMN adenylyltransferase: ribF.

Reaction sequence 38 (genes listed for only part of it):
(1) alpha-D-Glucose <=> alpha-D-Glucose 6-phosphate. Reaction R01786 or R02189 or R09085. No gene is listed for this step.
(2) alpha-D-Glucose 6-phosphate <=> D-Fructose 6-phosphate (R13199, EC 5.3.1.9). Catalysed by glucose-6-phosphate isomerase: pgi (SULAZ_0367).
(3) D-Fructose 6-phosphate <=> D-Fructose 1,6-bisphosphate. ATP + D-Fructose 6-phosphate <=> ADP + D-Fructose 1,6-bisphosphate (R00756, EC 2.7.1.11). Catalysed by 6-phosphofructokinase 1: SULAZ_0890.
(4) D-Fructose 1,6-bisphosphate <=> Glycerone phosphate + D-Glyceraldehyde 3-phosphate. Reaction R01068 (SULAZ_1504, SULAZ_0629), as in step 5 of reaction sequence 31.
(5) Glycerone phosphate <=> D-Glyceraldehyde 3-phosphate. Reaction R01015 (tpiA), as in step 4 of reaction sequence 31.
(6) D-Glyceraldehyde 3-phosphate <=> 3-Phospho-D-glyceroyl phosphate. Reaction R01061 (gap), as in step 3 of reaction sequence 31.
(7) 3-Phospho-D-glyceroyl phosphate <=> 3-Phospho-D-glycerate. Reaction R01512 (pgk), as in step 2 of reaction sequence 31.
(8) 3-Phospho-D-glycerate <=> 2-Phospho-D-glycerate. 2-Phospho-D-glycerate <=> 3-Phospho-D-glycerate (R01518, EC 5.4.2.11). Catalysed by 2,3-bisphosphoglycerate-dependent phosphoglycerate mutase: SULAZ_1525.
(9) 2-Phospho-D-glycerate <=> Phosphoenolpyruvate. 2-Phospho-D-glycerate <=> Phosphoenolpyruvate + H2O (R00658, EC 4.2.1.11). Catalysed by enolase 1/2/3: eno (SULAZ_1495).
(10) Phosphoenolpyruvate <=> Pyruvate. Reaction R00200. No gene is listed for this step.

Reaction sequence 39 (genes listed for only part of it):
(1) D-Glyceraldehyde 3-phosphate + Pyruvate <=> 1-Deoxy-D-xylulose 5-phosphate. Pyruvate + D-Glyceraldehyde 3-phosphate <=> 1-Deoxy-D-xylulose 5-phosphate + CO2 (R05636, EC 2.2.1.7). Catalysed by 1-deoxy-D-xylulose-5-phosphate synthase: dxs (SULAZ_0605).
(2) 1-Deoxy-D-xylulose 5-phosphate <=> 2-C-Methyl-D-erythritol 4-phosphate. 2-C-Methyl-D-erythritol 4-phosphate + NADP+ <=> 1-Deoxy-D-xylulose 5-phosphate + NADPH + H+ (R05688, EC 1.1.1.267). Catalysed by 1-deoxy-D-xylulose-5-phosphate reductoisomerase: dxr (SULAZ_0176).
(3) 2-C-Methyl-D-erythritol 4-phosphate <=> 4-(Cytidine 5'-diphospho)-2-C-methyl-D-erythritol. 2-C-Methyl-D-erythritol 4-phosphate + CTP <=> 4-(Cytidine 5'-diphospho)-2-C-methyl-D-erythritol + Diphosphate (R05633, EC 2.7.7.60). Catalysed by 2-C-methyl-D-erythritol 4-phosphate cytidylyltransferase: ispD (SULAZ_0060).
(4) 4-(Cytidine 5'-diphospho)-2-C-methyl-D-erythritol <=> 2-Phospho-4-(cytidine 5'-diphospho)-2-C-methyl-D-erythritol. 4-(Cytidine 5'-diphospho)-2-C-methyl-D-erythritol + ATP <=> 2-Phospho-4-(cytidine 5'-diphospho)-2-C-methyl-D-erythritol + ADP (R05634, EC 2.7.1.148). Catalysed by 4-diphosphocytidyl-2-C-methyl-D-erythritol kinase: ispE (SULAZ_0216).
(5) 2-Phospho-4-(cytidine 5'-diphospho)-2-C-methyl-D-erythritol <=> 2-C-Methyl-D-erythritol 2,4-cyclodiphosphate. 2-Phospho-4-(cytidine 5'-diphospho)-2-C-methyl-D-erythritol <=> 2-C-Methyl-D-erythritol 2,4-cyclodiphosphate + CMP (R05637, EC 4.6.1.12). Catalysed by 2-C-methyl-D-erythritol 2,4-cyclodiphosphate synthase: ispF (SULAZ_0621).
(6) 2-C-Methyl-D-erythritol 2,4-cyclodiphosphate <=> 1-Hydroxy-2-methyl-2-butenyl 4-diphosphate. 2-C-Methyl-D-erythritol 2,4-cyclodiphosphate + 2 Reduced ferredoxin <=> 1-Hydroxy-2-methyl-2-butenyl 4-diphosphate + H2O + 2 Oxidized ferredoxin (R08689, EC 1.17.7.1). Catalysed by (E)-4-hydroxy-3-methylbut-2-enyl-diphosphate synthase: ispG (SULAZ_1369). Alternatively: 1-Hydroxy-2-methyl-2-butenyl 4-diphosphate + H2O + Oxidized flavodoxin <=> 2-C-Methyl-D-erythritol 2,4-cyclodiphosphate + Reduced flavodoxin (R10859, EC 1.17.7.3). Catalysed by (E)-4-hydroxy-3-methylbut-2-enyl-diphosphate synthase: ispG.
(7) 1-Hydroxy-2-methyl-2-butenyl 4-diphosphate <=> Isopentenyl diphosphate. 1-Hydroxy-2-methyl-2-butenyl 4-diphosphate + 2 Reduced ferredoxin + 2 H+ <=> Isopentenyl diphosphate + 2 Oxidized ferredoxin + H2O (R05884, EC 1.17.7.4). Catalysed by 4-hydroxy-3-methylbut-2-en-1-yl diphosphate reductase: ispH (SULAZ_0297).
(8) Isopentenyl diphosphate <=> Dimethylallyl diphosphate. Reaction R01123. No gene is listed for this step.

Reaction sequence 40 (genes listed for only part of it):
(1) L-Aspartate <=> 4-Phospho-L-aspartate. Reaction R00480 (SULAZ_1497), as in step 1 of reaction sequence 3.
(2) 4-Phospho-L-aspartate <=> L-Aspartate 4-semialdehyde. Reaction R02291 (asd), as in step 2 of reaction sequence 3.
(3) L-Aspartate 4-semialdehyde <=> L-Homoserine. Reaction R01773 (SULAZ_0413), as in step 3 of reaction sequence 9. Alternatively: Reaction R01775 (SULAZ_0413), as in step 3 of reaction sequence 9.
(4) L-Homoserine <=> O-Succinyl-L-homoserine. Reaction R01777. No gene is listed for this step.
(5) O-Succinyl-L-homoserine <=> L-Cystathionine. Reaction R03260. No gene is listed for this step.
(6) From the product of step 3: L-Homoserine <=> O-Phospho-L-homoserine. Reaction R01771 (thrB), as in step 4 of reaction sequence 9.
(7) O-Phospho-L-homoserine <=> L-Cystathionine. Reaction R13363. No gene is listed for this step.
(8) L-Cystathionine <=> L-Homocysteine. Reaction R01286. No gene is listed for this step.
(9) L-Homocysteine <=> L-Methionine. 5-Methyltetrahydrofolate + L-Homocysteine <=> Tetrahydrofolate + L-Methionine (R00946, EC 2.1.1.13). Catalysed by 5-methyltetrahydrofolate--homocysteine methyltransferase: metH (SULAZ_0668). Alternatively: 5-Methyltetrahydropteroyltri-L-glutamate + L-Homocysteine <=> Tetrahydropteroyltri-L-glutamate + L-Methionine (R04405, EC 2.1.1.14). Catalysed by 5-methyltetrahydropteroyltriglutamate--homocysteine methyltransferase: metE (SULAZ_0798).

Reaction sequence 41:
(1) L-Glutamine <=> Carbamoyl phosphate. 2 ATP + L-Glutamine + HCO3- + H2O <=> 2 ADP + Orthophosphate + L-Glutamate + Carbamoyl phosphate (R00575, EC 6.3.5.5). Catalysed by carbamoyl-phosphate synthase large subunit: SULAZ_0138, SULAZ_1708; carbamoyl-phosphate synthase small subunit: carA (SULAZ_0156).
(2) Carbamoyl phosphate <=> N-Carbamoyl-L-aspartate. Carbamoyl phosphate + L-Aspartate <=> Orthophosphate + N-Carbamoyl-L-aspartate (R01397, EC 2.1.3.2). Catalysed by aspartate carbamoyltransferase catalytic subunit: pyrB (SULAZ_0808).
(3) N-Carbamoyl-L-aspartate <=> (S)-Dihydroorotate. (S)-Dihydroorotate + H2O <=> N-Carbamoyl-L-aspartate (R01993, EC 3.5.2.3). Catalysed by dihydroorotase: SULAZ_0222.
(4) (S)-Dihydroorotate <=> Orotate. (S)-Dihydroorotate + NAD+ <=> Orotate + H+ + NADH (R01869, EC 1.3.1.14). Catalysed by dihydroorotate dehydrogenase electron transfer subunit: SULAZ_0324; dihydroorotate dehydrogenase (NAD+) catalytic subunit: SULAZ_0700.
(5) Orotate + 5-Phospho-alpha-D-ribose 1-diphosphate <=> Orotidine 5'-phosphate. Orotidine 5'-phosphate + Diphosphate <=> Orotate + 5-Phospho-alpha-D-ribose 1-diphosphate (R01870, EC 2.4.2.10). Catalysed by orotate phosphoribosyltransferase: pyrE (SULAZ_0811).
(6) Orotidine 5'-phosphate <=> UMP. Orotidine 5'-phosphate <=> UMP + CO2 (R00965, EC 4.1.1.23). Catalysed by orotidine-5'-phosphate decarboxylase: pyrF (SULAZ_0437).

Reaction sequence 42 (genes listed for only part of it):
(1) Sulfur-carrier protein <=> Adenylyl-[sulfur-carrier protein]. Reaction R07459. No gene is listed for this step.
(2) Adenylyl-[sulfur-carrier protein] <=> Thiocarboxy-[sulfur-carrier protein]. Reaction R07461. No gene is listed for this step.
(3) New starting compound: Glycine <=> Iminoglycine. Glycine + Oxygen <=> Iminoglycine + Hydrogen peroxide (R07463, EC 1.4.3.19). Catalysed by glycine oxidase: thiO (SULAZ_0294).
(4) 1-Deoxy-D-xylulose 5-phosphate + Iminoglycine + Thiocarboxy-[sulfur-carrier protein] <=> 2-[(2R,5Z)-2-Carboxy-4-methylthiazol-5(2H)-ylidene]ethyl phosphate. 1-Deoxy-D-xylulose 5-phosphate + Iminoglycine + Thiocarboxy-[sulfur-carrier protein] <=> 2-[(2R,5Z)-2-Carboxy-4-methylthiazol-5(2H)-ylidene]ethyl phosphate + Sulfur-carrier protein + 2 H2O (R10247, EC 2.8.1.10). Catalysed by thiazole synthase: thiG (SULAZ_1596).
(5) 2-[(2R,5Z)-2-Carboxy-4-methylthiazol-5(2H)-ylidene]ethyl phosphate <=> 2-(2-Carboxy-4-methylthiazol-5-yl)ethyl phosphate. Reaction R09977. No gene is listed for this step.
(6) New starting compound: Aminoimidazole ribotide <=> 4-Amino-2-methyl-5-(phosphooxymethyl)pyrimidine. Aminoimidazole ribotide + S-Adenosyl-L-methionine <=> 4-Amino-2-methyl-5-(phosphooxymethyl)pyrimidine + 5'-Deoxyadenosine + L-Methionine + Formate + CO (R03472, EC 4.1.99.17). Catalysed by phosphomethylpyrimidine synthase: thiC (SULAZ_1262).
(7) 4-Amino-2-methyl-5-(phosphooxymethyl)pyrimidine <=> 4-Amino-5-hydroxymethyl-2-methylpyrimidine diphosphate. ATP + 4-Amino-2-methyl-5-(phosphooxymethyl)pyrimidine <=> ADP + 4-Amino-5-hydroxymethyl-2-methylpyrimidine diphosphate (R04509, EC 2.7.4.7). Catalysed by hydroxymethylpyrimidine/phosphomethylpyrimidine kinase: thiD (SULAZ_0039).
(8) 4-Amino-5-hydroxymethyl-2-methylpyrimidine diphosphate + 2-(2-Carboxy-4-methylthiazol-5-yl)ethyl phosphate <=> Thiamin monophosphate. 4-Amino-5-hydroxymethyl-2-methylpyrimidine diphosphate + 2-(2-Carboxy-4-methylthiazol-5-yl)ethyl phosphate <=> Thiamin monophosphate + Diphosphate + CO2 (R10712, EC 2.5.1.3). Catalysed by thiamine-phosphate pyrophosphorylase: SULAZ_0135, thiE (SULAZ_0957).
(9) Thiamin monophosphate <=> Thiamin diphosphate. ATP + Thiamin monophosphate <=> ADP + Thiamin diphosphate (R00617, EC 2.7.4.16). Catalysed by thiamine-monophosphate kinase: thiL (SULAZ_1551).

Reaction sequence 43 (genes listed for only part of it):
(1) D-Fructose 6-phosphate <=> D-Glucosamine 6-phosphate. L-Glutamine + D-Fructose 6-phosphate <=> L-Glutamate + D-Glucosamine 6-phosphate (R00768, EC 2.6.1.16). Catalysed by glutamine---fructose-6-phosphate transaminase (isomerizing): glmS (SULAZ_0053).
(2) D-Glucosamine 6-phosphate <=> alpha-D-Glucosamine 1-phosphate. Reaction R02060. No gene is listed for this step.
(3) alpha-D-Glucosamine 1-phosphate <=> N-Acetyl-alpha-D-glucosamine 1-phosphate. Acetyl-CoA + alpha-D-Glucosamine 1-phosphate <=> CoA + N-Acetyl-alpha-D-glucosamine 1-phosphate (R05332, EC 2.3.1.157). Catalysed by bifunctional UDP-N-acetylglucosamine pyrophosphorylase / glucosamine-1-phosphate N-acetyltransferase: glmU (SULAZ_0399).
(4) N-Acetyl-alpha-D-glucosamine 1-phosphate <=> UDP-N-acetyl-alpha-D-glucosamine. UTP + N-Acetyl-alpha-D-glucosamine 1-phosphate <=> Diphosphate + UDP-N-acetyl-alpha-D-glucosamine (R00416, EC 2.7.7.23). Catalysed by bifunctional UDP-N-acetylglucosamine pyrophosphorylase / glucosamine-1-phosphate N-acetyltransferase: glmU.
(5) UDP-N-acetyl-alpha-D-glucosamine <=> UDP-N-acetyl-3-(1-carboxyvinyl)-D-glucosamine. Phosphoenolpyruvate + UDP-N-acetyl-alpha-D-glucosamine <=> UDP-N-acetyl-3-(1-carboxyvinyl)-D-glucosamine + Orthophosphate (R00660, EC 2.5.1.7). Catalysed by UDP-N-acetylglucosamine 1-carboxyvinyltransferase: murA (SULAZ_1037).
(6) UDP-N-acetyl-3-(1-carboxyvinyl)-D-glucosamine <=> UDP-N-acetylmuramate. UDP-N-acetylmuramate + NAD+ <=> UDP-N-acetyl-3-(1-carboxyvinyl)-D-glucosamine + NADH + H+ (R03191, EC 1.3.1.98). Catalysed by UDP-N-acetylmuramate dehydrogenase: murB (SULAZ_1193). Alternatively: UDP-N-acetylmuramate + NADP+ <=> UDP-N-acetyl-3-(1-carboxyvinyl)-D-glucosamine + NADPH + H+ (R03192, EC 1.3.1.98). Catalysed by UDP-N-acetylmuramate dehydrogenase: murB.

Reaction sequence 44:
(1) D-Glucose 1-phosphate <=> CDP-glucose. CTP + D-Glucose 1-phosphate <=> Diphosphate + CDP-glucose (R00956, EC 2.7.7.33). Catalysed by glucose-1-phosphate cytidylyltransferase: rfbF (SULAZ_1204).
(2) CDP-glucose <=> CDP-4-dehydro-6-deoxy-D-glucose. CDP-glucose <=> CDP-4-dehydro-6-deoxy-D-glucose + H2O (R02426, EC 4.2.1.45). Catalysed by CDP-glucose 4,6-dehydratase: rfbG (SULAZ_1206).
(3) CDP-4-dehydro-6-deoxy-D-glucose <=> CDP-4-dehydro-3,6-dideoxy-D-glucose. CDP-4-dehydro-3,6-dideoxy-D-glucose + NAD+ + H2O <=> CDP-4-dehydro-6-deoxy-D-glucose + NADH + H+ (R03391, EC 1.17.1.1). Catalysed by CDP-4-dehydro-6-deoxyglucose reductase, E1: SULAZ_1207. Alternatively: CDP-4-dehydro-3,6-dideoxy-D-glucose + NADP+ + H2O <=> CDP-4-dehydro-6-deoxy-D-glucose + NADPH + H+ (R03392, EC 1.17.1.1). Catalysed by CDP-4-dehydro-6-deoxyglucose reductase, E1: SULAZ_1207.
(4) CDP-4-dehydro-3,6-dideoxy-D-glucose <=> CDP-3,6-dideoxy-D-glucose. CDP-3,6-dideoxy-D-glucose + NADP+ <=> CDP-4-dehydro-3,6-dideoxy-D-glucose + NADPH + H+ (R04265, EC 1.1.1.342). Catalysed by CDP-paratose synthetase: SULAZ_1205.
(5) CDP-3,6-dideoxy-D-glucose <=> CDP-3,6-dideoxy-D-mannose (R04266, EC 5.1.3.10). Catalysed by CDP-paratose 2-epimerase: SULAZ_1208.

Reaction sequence 45 (genes listed for only part of it):
(1) Phosphoenolpyruvate + D-Erythrose 4-phosphate <=> 2-Dehydro-3-deoxy-D-arabino-heptonate 7-phosphate. Reaction R01826. No gene is listed for this step.
(2) 2-Dehydro-3-deoxy-D-arabino-heptonate 7-phosphate <=> 3-Dehydroquinate. Reaction R03083. No gene is listed for this step.
(3) 3-Dehydroquinate <=> 3-Dehydroshikimate. 3-Dehydroquinate <=> 3-Dehydroshikimate + H2O (R03084, EC 4.2.1.10). Catalysed by 3-dehydroquinate dehydratase I: aroD (SULAZ_0902).
(4) 3-Dehydroshikimate <=> Shikimate. Shikimate + NADP+ <=> 3-Dehydroshikimate + NADPH + H+ (R02413, EC 1.1.1.25). Catalysed by shikimate dehydrogenase: aroE (SULAZ_1462).
(5) Shikimate <=> Shikimate 3-phosphate. ATP + Shikimate <=> ADP + Shikimate 3-phosphate (R02412, EC 2.7.1.71). Catalysed by shikimate kinase: aroK (SULAZ_0186).
(6) Shikimate 3-phosphate <=> 5-O-(1-Carboxyvinyl)-3-phosphoshikimate. Phosphoenolpyruvate + Shikimate 3-phosphate <=> Orthophosphate + 5-O-(1-Carboxyvinyl)-3-phosphoshikimate (R03460, EC 2.5.1.19). Catalysed by 3-phosphoshikimate 1-carboxyvinyltransferase: aroA (SULAZ_0985).
(7) 5-O-(1-Carboxyvinyl)-3-phosphoshikimate <=> Chorismate. 5-O-(1-Carboxyvinyl)-3-phosphoshikimate <=> Chorismate + Orthophosphate (R01714, EC 4.2.3.5). Catalysed by chorismate synthase: aroC (SULAZ_1155).

Reaction sequence 46 (genes listed for only part of it):
(1) UDP <=> dUDP. Reaction R02018 (SULAZ_0115, SULAZ_1592, SULAZ_1593), as in step 7 of reaction sequence 5.
(2) dUDP <=> dUTP. Reaction R02331 (SULAZ_1505), as in step 8 of reaction sequence 5.
(3) dUTP <=> dUMP. Reaction R02100. No gene is listed for this step.
(4) dUMP <=> dTMP. 5,10-Methylenetetrahydrofolate + dUMP + NADPH + H+ <=> Tetrahydrofolate + dTMP + NADP+ (R06613, EC 2.1.1.148). Catalysed by thymidylate synthase (FAD): SULAZ_0112.
(5) dTMP <=> dTDP. ATP + dTMP <=> ADP + dTDP (R02094, EC 2.7.4.9). Catalysed by dTMP kinase: tmk (SULAZ_0257).
(6) dTDP <=> dTTP. ATP + dTDP <=> ADP + dTTP (R02093, EC 2.7.4.6). Catalysed by nucleoside-diphosphate kinase: SULAZ_1505.

Reaction sequence 47 (genes listed for only part of it):
(1) AMP <=> IMP. Reaction R00181. No gene is listed for this step.
(2) IMP <=> Inosine. IMP + H2O <=> Inosine + Orthophosphate (R01126, EC 3.1.3.5). Catalysed by 5'/3'-nucleotidase: surE (SULAZ_0316).
(3) From the substrate of step 1: AMP <=> Adenosine. AMP + H2O <=> Adenosine + Orthophosphate (R00183, EC 3.1.3.5). Catalysed by 5'/3'-nucleotidase: surE.
(4) Adenosine <=> Inosine. Adenosine + H2O <=> Inosine + Ammonia (R01560, EC 3.5.4.4). Catalysed by purine-nucleoside/S-methyl-5'-thioadenosine phosphorylase / adenosine deaminase: SULAZ_1073.
(5) Inosine <=> Hypoxanthine. Inosine + Orthophosphate <=> Hypoxanthine + alpha-D-Ribose 1-phosphate (R01863, EC 2.4.2.1). Catalysed by purine-nucleoside/S-methyl-5'-thioadenosine phosphorylase / adenosine deaminase: SULAZ_1073.
(6) Hypoxanthine <=> Xanthine. Reaction R01768 or R01769. No gene is listed for this step.
(7) Xanthine <=> Urate. Reaction R02103 or R02107. No gene is listed for this step.

Reaction sequence 48 (genes listed for only part of it):
(1) UDP-N-acetyl-alpha-D-glucosamine <=> UDP-N-acetyl-2-amino-2-deoxy-D-glucuronate. UDP-N-acetyl-alpha-D-glucosamine + 2 NAD+ + H2O <=> UDP-N-acetyl-2-amino-2-deoxy-D-glucuronate + 2 NADH + 2 H+ (R00421, EC 1.1.1.136). Catalysed by UDP-N-acetyl-D-glucosamine/UDP-N-acetyl-D-galactosamine dehydrogenase: SULAZ_0339.
(2) UDP-N-acetyl-2-amino-2-deoxy-D-glucuronate <=> UDP-2-acetamido-2-deoxy-alpha-D-ribo-hex-3-uluronate. UDP-N-acetyl-2-amino-2-deoxy-D-glucuronate + NAD+ <=> UDP-2-acetamido-2-deoxy-alpha-D-ribo-hex-3-uluronate + NADH + H+ (R10140, EC 1.1.1.335). Catalysed by UDP-N-acetyl-2-amino-2-deoxyglucuronate dehydrogenase: SULAZ_0344.
(3) UDP-2-acetamido-2-deoxy-alpha-D-ribo-hex-3-uluronate <=> UDP-2-acetamido-3-amino-2,3-dideoxy-alpha-D-glucuronate. Reaction R10141. No gene is listed for this step.
(4) UDP-2-acetamido-3-amino-2,3-dideoxy-alpha-D-glucuronate <=> UDP-2,3-diacetamido-2,3-dideoxy-alpha-D-glucuronate. Acetyl-CoA + UDP-2-acetamido-3-amino-2,3-dideoxy-alpha-D-glucuronate <=> CoA + UDP-2,3-diacetamido-2,3-dideoxy-alpha-D-glucuronate (R10100, EC 2.3.1.201). Catalysed by UDP-2-acetamido-3-amino-2,3-dideoxy-glucuronate N-acetyltransferase: SULAZ_0345.
(5) UDP-2,3-diacetamido-2,3-dideoxy-alpha-D-glucuronate <=> UDP-2,3-diacetamido-2,3-dideoxy-alpha-D-mannuronate (R09600, EC 5.1.3.23). Catalysed by UDP-GlcNAc3NAcA epimerase: SULAZ_0353.

Reaction sequence 49:
(1) Chorismate <=> Prephenate (R01715, EC 5.4.99.5). Catalysed by chorismate mutase / prephenate dehydratase: pheA (SULAZ_0479).
(2) Prephenate <=> 3-(4-Hydroxyphenyl)pyruvate. Prephenate + NAD+ <=> 3-(4-Hydroxyphenyl)pyruvate + CO2 + NADH + H+ (R01728, EC 1.3.1.12). Catalysed by prephenate dehydrogenase: SULAZ_0159.
(3) 3-(4-Hydroxyphenyl)pyruvate <=> L-Tyrosine. L-Tyrosine + 2-Oxoglutarate <=> 3-(4-Hydroxyphenyl)pyruvate + L-Glutamate (R00734, EC 2.6.1.1, 2.6.1.9). Catalysed by aspartate aminotransferase: SULAZ_0302; histidinol-phosphate aminotransferase: hisC.

Reaction sequence 50:
(1) Dimethylallyl diphosphate + Isopentenyl diphosphate <=> Geranyl diphosphate. Dimethylallyl diphosphate + Isopentenyl diphosphate <=> Diphosphate + Geranyl diphosphate (R01658, EC 2.5.1.1). Catalysed by geranylgeranyl diphosphate synthase, type II: SULAZ_0558.
(2) Geranyl diphosphate + Isopentenyl diphosphate <=> trans,trans-Farnesyl diphosphate. Geranyl diphosphate + Isopentenyl diphosphate <=> Diphosphate + trans,trans-Farnesyl diphosphate (R02003, EC 2.5.1.10). Catalysed by geranylgeranyl diphosphate synthase, type II: SULAZ_0558.
(3) trans,trans-Farnesyl diphosphate + Isopentenyl diphosphate <=> Geranylgeranyl diphosphate. trans,trans-Farnesyl diphosphate + Isopentenyl diphosphate <=> Diphosphate + Geranylgeranyl diphosphate (R02061, EC 2.5.1.29). Catalysed by geranylgeranyl diphosphate synthase, type II: SULAZ_0558.

Reaction sequence 51 (genes listed for only part of it):
(1) Tetrahydrofolate <=> 5,10-Methylenetetrahydrofolate. 5,10-Methylenetetrahydrofolate + Glycine + H2O <=> Tetrahydrofolate + L-Serine (R00945, EC 2.1.2.1). Catalysed by glycine hydroxymethyltransferase: glyA (SULAZ_1480).
(2) 5,10-Methylenetetrahydrofolate <=> 5,10-Methenyltetrahydrofolate. 5,10-Methylenetetrahydrofolate + NADP+ <=> 5,10-Methenyltetrahydrofolate + NADPH (R01220, EC 1.5.1.5). Catalysed by methylenetetrahydrofolate dehydrogenase (NADP+) / methenyltetrahydrofolate cyclohydrolase: SULAZ_0428.
(3) 5,10-Methenyltetrahydrofolate <=> 10-Formyltetrahydrofolate. 5,10-Methenyltetrahydrofolate + H2O <=> 10-Formyltetrahydrofolate + H+ (R01655, EC 3.5.4.9). Catalysed by methylenetetrahydrofolate dehydrogenase (NADP+) / methenyltetrahydrofolate cyclohydrolase: SULAZ_0428.
(4) 10-Formyltetrahydrofolate <=> Tetrahydrofolate. Reaction R00943. No gene is listed for this step.

Reaction sequence 52 (genes listed for only part of it):
(1) Pyruvate <=> (R)-2-Methylmalate. Reaction R07399. No gene is listed for this step.
(2) (R)-2-Methylmalate <=> 2-Methylmaleate. (R)-2-Methylmalate <=> 2-Methylmaleate + H2O (R03896, EC 4.2.1.35). Catalysed by 3-isopropylmalate/(R)-2-methylmalate dehydratase large subunit: leuC; 3-isopropylmalate/(R)-2-methylmalate dehydratase small subunit: leuD.
(3) 2-Methylmaleate <=> D-erythro-3-Methylmalate. 2-Methylmaleate + H2O <=> D-erythro-3-Methylmalate (R03898, EC 4.2.1.35). Catalysed by 3-isopropylmalate/(R)-2-methylmalate dehydratase large subunit: leuC; 3-isopropylmalate/(R)-2-methylmalate dehydratase small subunit: leuD.
(4) D-erythro-3-Methylmalate <=> 2-Oxobutanoate. 2-Oxobutanoate + CO2 + NADH + H+ <=> D-erythro-3-Methylmalate + NAD+ (R00994, EC 1.1.1.85). Catalysed by 3-isopropylmalate dehydrogenase: leuB.

Reaction sequence 53 (genes listed for only part of it):
(1) D-Glucose 1-phosphate <=> UDP-glucose. UTP + D-Glucose 1-phosphate <=> Diphosphate + UDP-glucose (R00289, EC 2.7.7.9). Catalysed by UTP--glucose-1-phosphate uridylyltransferase: galU (SULAZ_1176).
(2) UDP-glucose <=> Amylose. Reaction R00292. No gene is listed for this step.
(3) From the substrate of step 1: D-Glucose 1-phosphate <=> ADP-glucose. Reaction R00948. No gene is listed for this step.

This pathway is Metabolic pathways - Sulfurihydrogenibium azorense.
KEGG pathway saf01100
